Butanoate metabolism in Pseudomonas aeruginosa PAO1
Subsystem of iPAE1146 (gregmedlock/psy_recon), a genome-scale metabolic model of Pseudomonas aeruginosa PAO1. It holds 16 reactions and 18 genes.

1. D-malate dehydrogenase (NAD) (rxn00160), EC 1.1.1.83
   NAD + D-Malate -> NADH + CO2 + Pyruvate  (cytoplasm)
   Genes: leuB

2. (S)-3-Hydroxybutanoyl-CoA:NADP+ oxidoreductase (rxn01452), EC 1.1.1.157
   (S)-3-Hydroxybutyryl-CoA + NADP <-> H+ + Acetoacetyl-CoA + NADPH  (cytoplasm)
   Genes: prpC

3. 3-oxoacid CoA-transferase (Succinyl-CoA: acetoacetate) (rxn00290), EC 2.8.3.5
   Succinyl-CoA + Acetoacetate <-> Acetoacetyl-CoA + Succinate  (cytoplasm)
   Genes: dhcA

4. succinate dehydrogenase (rxn00288), EC 1.3.99.1
   FAD + Succinate -> FADH2 + Fumarate  (cytoplasm)
   Genes: sdhC and sdhD and sdhA and sdhB

5. 3-hydroxybutyrate dehydrogenase (rxn00992), EC 1.1.1.30
   NAD + (R)-3-Hydroxybutanoate <-> NADH + H+ + Acetoacetate  (cytoplasm)
   Genes: bdhA

6. acetoacetyl-CoAsynthetase (rxn00988), EC 6.2.1.16
   H+ + CoA + ATP + Acetoacetate -> Acetoacetyl-CoA + PPi + AMP  (cytoplasm)
   Genes: PA1997

7. hydroxymethylglutaryl-CoA lyase (rxn00991), EC 4.1.3.4
   HMG-CoA <-> Acetyl-CoA + Acetoacetate  (cytoplasm)
   Genes: liuE

8. (R,R)-butanediol dehydrogenase (rxn02112), EC 1.1.1.4
   NAD + BDOH <-> NADH + H+ + ACTN  (cytoplasm)
   Genes: PA4153

9. 2,3-butanediol dehydrogenase (rxn01686), EC 1.1.1.76
   NAD + (S,S)-2,3-Butanediol <-> NADH + H+ + ACTN  (cytoplasm)
   Genes: PA4153

10. 2,3-butanediol dehydrogenase (rxn02632)
   NAD + (S,S)-2,3-Butanediol <-> NADH + H+ + (S)-Acetoin  (cytoplasm)
   Genes: PA4153

11. acyl-CoA dehydrogenase (butanoyl-CoA) (rxn00868), EC 1.3.1.44, 1.3.99.2
   Butyryl-CoA + NAD -> Crotonyl-CoA + NADH + H+  (cytoplasm)

12. (S)-3-Hydroxybutanoyl-CoA hydro-lyase|3-hydroxyacyl-CoA dehydratase (3-hydroxybutanoyl-CoA)|crotonyl-coa hydratase (rxn02167), EC 4.2.1.17
   (S)-3-Hydroxybutyryl-CoA <-> Crotonyl-CoA + H2O  (cytoplasm)
   Genes: PA1748 or PA5188

13. poly(3-hydroxyalkanoic acid) synthase (rxn13888), EC 2.3.1.-
   2 (S)-Hydroxydecanoyl-CoA <-> CoA + beta-hydroxydecanoyl-beta-hydroxydecanoyl-S-CoA  (cytoplasm)
   Genes: phaC1 or phaC2

14. 4-aminobutyrate transaminase (rxn01204), EC 2.6.1.19
   GABA + 2-Oxoglutarate <-> L-Glutamate + 4-Oxobutanoate  (cytoplasm)
   Genes: PA0266

15. succinate-semialdehyde dehydrogenase (NADP) (rxn00509), EC 1.2.1.16
   H2O + NADP + 4-Oxobutanoate -> 2 H+ + NADPH + Succinate  (cytoplasm)
   Genes: gabD

16. succinate-semialdehyde dehydrogenase (NAD) (rxn00508), EC 1.2.1.16, 1.2.1.24
   NAD + H2O + 4-Oxobutanoate -> NADH + 2 H+ + Succinate  (cytoplasm)
   Genes: aruD